One subsystem of 199.901 (emmamglass/Bacterial_Pathogens_GENRE_Database), a genome-scale metabolic model of Campylobacter concisus: 19 reactions and 19 genes.
The model file names no subsystems; reactions are grouped by the subsystem or pathway that their identifiers have in BiGG, VMH, KEGG or MetaCyc, so a group may be only a fragment of its pathway.
The model names genes by KEGG entries, such as ccoc:CCON33237_0839. These are probably homologs, not this organism's own genes.

reaction | equation | compartment | EC | gene rule | PMID
sedoheptulose 7-phosphate isomerase | Sedoheptulose7-phosphate <=> D-Glycero-D-manno-heptose7-phosphate | cytosol | 5.3.1.28 | ccoc:CCON33237_0839 | -
D-glycero-D-manno-heptose 7-phosphate kinase | ATP + D-Glycero-D-manno-heptose7-phosphate <=> ADP + H+ + D-Glycero-D-manno-heptose1-7-bisphosphate | cytosol | 2.7.1.167 | cco:CCC13826_0577 | -
D-Glycero-Beta-D-Manno-Heptose 1,7-Bisphosphate 7-Phosphohydrolase | D-Glycero-D-manno-heptose1-7-bisphosphate + H2O <=> D-Glycero-D-manno-heptose1-phosphate + Phosphate | cytosol | 3.1.3.82 | cco:CCC13826_0575 | -
D-glycero-D-manno-hepose 1-phosphate adenyltransferase | ATP + D-Glycero-D-manno-heptose1-phosphate => ADP-D-glycero-D-manno-heptose + PPi | cytosol | 2.7.7.70 | cco:CCC13826_0577 | -
ADP-D-glycero-D-manno-heptose 6-epimerase | ADP-D-glycero-D-manno-heptose <=> ADP-L-glycero-D-manno-heptose | cytosol | 5.1.3.20 | ccoc:CCON33237_0837 | -
D-glycero-alpha-D-manno-heptose 7-phosphate aldose-ketose-isomerase | Sedoheptulose7-phosphate <=> (5R)-5-[(1R)-1-hydroxy-2-(phosphonatooxy)ethyl]-alpha-D-lyxopyranose | cytosol | 5.3.1.28 | ccoc:CCON33237_0839 | -
Udp-2,3-Diacylglucosamine Pyrophosphatase | UDP-2,3-bis(3-hydroxytetradecanoyl)glucosamine + H2O => Lipid X + 2 H+ + UMP | cytosol | 3.6.1.54 | cco:CCC13826_1578 | -
Udp-2,3-Bis(3-Hydroxytetradecanoyl)Glucosamine:2,3-Bis-(3-Hydroxytetradecanoyl)-Alpha-D-Glucosaminyl-1-Phosphate 2,3-Bis(3-Hydroxytetradecanoyl)-Glucosaminyltransferase | UDP-2,3-bis(3-hydroxytetradecanoyl)glucosamine + Lipid X <=> Lipid A disaccharide + UDP | cytosol | 2.4.1.182 | cco:CCC13826_1576 | -
Lipid-A 4'-Kinase | Lipid A disaccharide + ATP <=> Lipid IV(A) + ADP + H+ | cytosol | 2.7.1.130 | cco:CCC13826_2050 | -
Cmp-3-Deoxy-D-Manno-Oct-2-Ulosonate:Lipid Iva 3-Deoxy-D-Manno-Oct-2-Ulosonate Transferase | CMP-KDO + Lipid IV(A) <=> KDO-lipid IV(A) + CMP + H+ | cytosol | 2.4.99.12 | hhl:Halha_2401 or goh:B932_3539 or hor:Hore_18890 or cco:CCC13826_1436 | -
Cmp-3-Deoxy-D-Manno-Oct-2-Ulosonate:(Kdo)-Lipid Iva 3-Deoxy-D-Manno-Oct-2-Ulosonate Transferase | CMP-KDO + KDO-lipid IV(A) <=> kdo2-lipid iva + CMP + H+ | cytosol | 2.4.99.13 | hhl:Halha_2401 or goh:B932_3539 or hor:Hore_18890 or cco:CCC13826_1436 | -
LAUROYLACYLTRAN-RXN | kdo2-lipid iva + Dodecanoyl-ACP <=> Lauroyl-KDO2-lipid IV(A) + ACP | cytosol | 2.3.1.-, 2.3.1.241 | cco:CCC13826_0471 | -
(3R)-3-Hydroxymyristoyl-[Acyl-Carrier Protein]:Udp-3-O-[(3R)-3-Hydroxymyristoyl]-Alpha-D-Glucosamine N-Acetyltransferase | UDP-2,3-bis(3-hydroxytetradecanoyl)glucosamine + ACP <=> UDP-3-O-(beta-hydroxymyristoyl)-D-glucosamine + HMA | cytosol | 2.3.1.191 | cco:CCC13826_0138 | -
LpxC deacetylase | UDP-3-O-(beta-hydroxymyristoyl)-N-acetylglucosamine + H2O <=> Acetate + UDP-3-O-(beta-hydroxymyristoyl)-D-glucosamine | cytosol | 3.5.1.108 | cco:CCC13826_1297 or bhd:BHYOB78_09730 | -
(R)-3-Hydroxytetradecanoly-[Acyl-Carrier-Protein]:Udp-N-Acetyl-Glucosamine 3-O-(3-Hydroxytetradecanoyl)Transferase | UDP-N-acetylglucosamine + H+ + HMA <=> UDP-3-O-(beta-hydroxymyristoyl)-N-acetylglucosamine + ACP | cytosol | 2.3.1.129 | cco:CCC13826_2123 | -
D-Glycero-Alpha-D-Manno-Heptose 1,7-Bisphosphate 7-Phosphohydrolase | (5R)-5-[(1R)-1-hydroxy-2-(phosphonatooxy)ethyl]-1-O-phosphonato-alpha-D-lyxopyranose + H2O <=> 1-O-phosphonato-D-glycero-alpha-D-manno-heptopyranose + Phosphate | cytosol | 3.1.3.83 | cco:CCC13826_0575 | -
2-Dehydro-3-deoxy-D-octonate-8-phosphate | H2O + Phosphoenolpyruvate + D-Arabinose5-phosphate => Phosphate + 3-Deoxy-D-manno-octulosonate8-phosphate | cytosol | 2.5.1.55, 4.1.2.16 | cco:CCC13826_0779 | -
3-Deoxy-Manno-Octulosonate-8-Phosphatase | 3-Deoxy-D-manno-octulosonate8-phosphate + H2O => KDO + Phosphate | cytosol | 3.1.3.45 | cco:CCC13826_1990 | -
CTP:3-deoxy-D-manno-octulosonate cytidylyltransferase | CTP + KDO => CMP-KDO + PPi + H+ | cytosol | 2.7.7.38 | ccoc:CCON33237_1282 | -

Genes: cco:CCC13826_2050, cco:CCC13826_1297, bhd:BHYOB78_09730, ccoc:CCON33237_0839, hhl:Halha_2401, goh:B932_3539, hor:Hore_18890, cco:CCC13826_1436, cco:CCC13826_1578, cco:CCC13826_1990, cco:CCC13826_0575, cco:CCC13826_0138, cco:CCC13826_2123, cco:CCC13826_0779, ccoc:CCON33237_1282, cco:CCC13826_1576, cco:CCC13826_0577, ccoc:CCON33237_0837, cco:CCC13826_0471

Subsystem: Lipopolysaccharide biosynthesis